A KEGG organism pathway
Organism: Cyanobacterium stanieri (Prokaryotes > Bacteria > Cyanobacteriota > Cyanobacterium)
The steps and any description are KEGG's general ones. This genome's genes are matched to them by orthology.

Reaction sequence 1
1. Nitrate => Nitrite. Nitrite + H2O + 2 Oxidized ferredoxin <=> Nitrate + 2 Reduced ferredoxin (R00791, EC 1.7.7.2). Catalysed by ferredoxin-nitrate reductase: Cyast_0892.
2. Nitrite => Ammonia. Ammonia + 2 H2O + 6 Oxidized ferredoxin <=> Nitrite + 6 Reduced ferredoxin + 6 H+ (R00790, EC 1.7.7.1). Catalysed by ferredoxin-nitrite reductase: Cyast_1533.

Further reactions
* Nitric oxide => Nitrous oxide. 2 Nitric oxide + 2 Ferrocytochrome c + 2 H+ <=> Nitrous oxide + 2 Ferricytochrome c + H2O (R00294, EC 1.7.2.5). Catalysed by nitric oxide reductase subunit B: Cyast_2435.

This pathway is Nitrogen cycle - Cyanobacterium stanieri.
KEGG pathway csn01310
Class: Pathway map

Modules complete in this genome
* Assimilatory nitrate reduction, nitrate => ammonia (M00531)
